One subsystem of Bacillus_anthracis_str._Ames_SEED_model (yw595/SEED), a genome-scale metabolic model of Bacillus anthracis str. Ames: 7 reactions and 7 genes.

1. N6-Acetyl-LL-2,6-diaminoheptanedioate amidohydrolase, EC 3.5.1.47
   H2O + N-acetyl-LL-2,6-diaminopimelate <-> Acetate + LL-2,6-Diaminopimelate  (cytosol)
   Genes: peg.3857

2. LL-2,6-Diaminoheptanedioate 2-epimerase, EC 5.1.1.7
   LL-2,6-Diaminopimelate <-> meso-2,6-Diaminopimelate  (cytosol)
   Genes: peg.4782

3. meso-2,6-Diaminoheptanedioate carboxy-lyase, EC 4.1.1.20
   H+ + meso-2,6-Diaminopimelate -> CO2 + L-Lysine  (cytosol)
   Genes: peg.1322

4. L-Aspartate-4-semialdehyde hydro-lyase (adding pyruvate and, EC 4.2.1.52
   Pyruvate + L-Aspartate4-semialdehyde -> 2 H2O + H+ + Dihydrodipicolinate  (cytosol)
   Genes: peg.3607

5. 2,3,4,5-Tetrahydrodipicolinate:NADP+ oxidoreductase, EC 1.3.1.26
   NADP + tetrahydrodipicolinate <-> NADPH + H+ + Dihydrodipicolinate  (cytosol)
   Genes: peg.1433

6. Acetyl-CoA:L-2,3,4,5-tetrahydrodipicolinate N2-acetyltransferase, EC 2.3.1.89
   H2O + Acetyl-CoA + tetrahydrodipicolinate <-> CoA + L-2-Acetamido-6-oxopimelate  (cytosol)
   Genes: peg.3858

7. Acetyl-L,L-diaminopimelate aminotransferase, EC 2.6.1.-
   2-Oxoglutarate + N-acetyl-LL-2,6-diaminopimelate <-> L-Glutamate + L-2-Acetamido-6-oxopimelate  (cytosol)
   Genes: peg.3888

Genes: peg.1322, peg.3857, peg.4782, peg.3607, peg.3858, peg.1433, peg.3888

Subsystem: Lysine Biosynthesis DAP Pathway